Fructose and mannose metabolism in Mycoplasmoides pneumoniae 309
Subsystem of 1112856.4 (emmamglass/PATHGENN), a genome-scale metabolic model of Mycoplasmoides pneumoniae 309. It holds 7 reactions and 10 genes.
The model file names no subsystems; reactions are grouped by the subsystem or pathway that their identifiers have in BiGG, VMH, KEGG or MetaCyc, so a group may be only a fragment of its pathway.
Identifiers like mpj:MPNE_0077 are KEGG genes, often of other species, which seem to stand in for this genome's matching genes.

1. D-Mannose 6-phosphate 1,6-phosphomutase (rxn32754_c), EC 5.4.2.8
   D-Mannose1-phosphate <=> D-mannose-6-phosphate  (cytosol)
   Genes: mpj:MPNE_0077

2. D-Mannitol-1-Phosphate:Nad+ 5-Oxidoreductase (rxn15354_c), EC 1.1.1.140
   D-mannitol-1-phosphate + NAD <=> NADH + H+ + 6-O-phosphonato-beta-D-fructofuranose  (cytosol)
   Genes: mpm:MPNA6520

3. D-Allose-6-Phosphate Aldose-Ketose-Isomerase (rxn08113_c), EC 5.3.1.-
   D-Allose 6-phosphate <=> Allulose 6-phosphate  (cytosol)
   Genes: mpj:MPNE_0696

4. Protein-N(pai)-phosphohistidine:sugar N(pai)-phosphotransferase (rxn06224_c), EC 2.7.1.69
   D-Mannitol + Protein N-pros-phosphohistidine <=> 1-O-phosphonato-D-mannitol + Protein histidine  (cytosol)
   Genes: mpm:MPNA6510 or mhy:mhp569 or dat:HRM2_08670 or mpn:MPN653

5. Protein-N(pai)-phosphohistidine:sugar N(pai)-phosphotransferase (rxn06348_c), EC 2.7.1.69
   D-Fructose + Protein N-pros-phosphohistidine <=> D-fructose-1-phosphate + Protein histidine  (cytosol)
   Genes: mpm:MPNA0780

6. D-Fructose 1-phosphate D-glyceraldehyde-3-phosphate-lyase (rxn38459_c), EC 4.1.2.13
   D-fructose-1-phosphate <=> D-Glyceraldehyde + Glycerone-phosphate  (cytosol)
   Genes: mpm:MPNA0250

7. Fructose-1-Phosphate Kinase (rxn30019_c), EC 2.7.1.56
   ATP + D-fructose-1-phosphate <=> ADP + H+ + D-fructose-1,6-bisphosphate  (cytosol)
   Genes: mpm:MPNA0790